# Histidine metabolism - Pasteurella multocida subsp. multocida HN06
KEGG pathway pmv00340
Organism: Pasteurella multocida subsp. multocida HN06 (Prokaryotes > Bacteria > other Gammaproteobacteria > Pasteurella)
Derived from the reference map by orthology, which does not show that the pathway is active here.
Class: Metabolism > Amino acid metabolism

[Histidine biosynthesis, PRPP => histidine (module M00026, complete in this genome)]
1. 5-Phospho-alpha-D-ribose 1-diphosphate <=> 1-(5-Phospho-D-ribosyl)-ATP. 1-(5-Phospho-D-ribosyl)-ATP + Diphosphate <=> ATP + 5-Phospho-alpha-D-ribose 1-diphosphate (R01071, EC 2.4.2.17). Catalysed by ATP phosphoribosyltransferase: hisG (PMCN06_2268).
2. 1-(5-Phospho-D-ribosyl)-ATP => Phosphoribosyl-AMP. 1-(5-Phospho-D-ribosyl)-ATP + H2O <=> Phosphoribosyl-AMP + Diphosphate (R04035, EC 3.6.1.31). Catalysed by phosphoribosyl-AMP cyclohydrolase / phosphoribosyl-ATP pyrophosphohydrolase: hisIE (PMCN06_2256).
3. Phosphoribosyl-AMP => 5-(5-Phospho-D-ribosylaminoformimino)-1-(5-phosphoribosyl)-imidazole-4-carboxamide. Phosphoribosyl-AMP + H2O <=> 5-(5-Phospho-D-ribosylaminoformimino)-1-(5-phosphoribosyl)-imidazole-4-carboxamide (R04037, EC 3.5.4.19). Catalysed by phosphoribosyl-AMP cyclohydrolase / phosphoribosyl-ATP pyrophosphohydrolase: hisIE.
4. 5-(5-Phospho-D-ribosylaminoformimino)-1-(5-phosphoribosyl)-imidazole-4-carboxamide <=> N-(5'-Phospho-D-1'-ribulosylformimino)-5-amino-1-(5''-phospho-D-ribosyl)-4-imidazolecarboxamide (R04640, EC 5.3.1.16). Catalysed by phosphoribosylformimino-5-aminoimidazole carboxamide ribotide isomerase: hisA (PMCN06_2259).
5. N-(5'-Phospho-D-1'-ribulosylformimino)-5-amino-1-(5''-phospho-D-ribosyl)-4-imidazolecarboxamide => D-erythro-1-(Imidazol-4-yl)glycerol 3-phosphate. N-(5'-Phospho-D-1'-ribulosylformimino)-5-amino-1-(5''-phospho-D-ribosyl)-4-imidazolecarboxamide + L-Glutamine <=> D-erythro-1-(Imidazol-4-yl)glycerol 3-phosphate + 1-(5'-Phosphoribosyl)-5-amino-4-imidazolecarboxamide + L-Glutamate (R04558, EC 4.3.2.10). Catalysed by imidazole glycerol-phosphate synthase subunit HisF: hisF (PMCN06_2258); imidazole glycerol-phosphate synthase subunit HisH: hisH (PMCN06_2260).
6. D-erythro-1-(Imidazol-4-yl)glycerol 3-phosphate => 3-(Imidazol-4-yl)-2-oxopropyl phosphate. D-erythro-1-(Imidazol-4-yl)glycerol 3-phosphate <=> 3-(Imidazol-4-yl)-2-oxopropyl phosphate + H2O (R03457, EC 4.2.1.19). Catalysed by imidazoleglycerol-phosphate dehydratase / histidinol-phosphatase: hisB (PMCN06_2262).
7. 3-(Imidazol-4-yl)-2-oxopropyl phosphate <=> L-Histidinol phosphate. L-Histidinol phosphate + 2-Oxoglutarate <=> 3-(Imidazol-4-yl)-2-oxopropyl phosphate + L-Glutamate (R03243, EC 2.6.1.9). Catalysed by histidinol-phosphate aminotransferase: hisH (PMCN06_0912), hisH (PMCN06_2263).
8. L-Histidinol phosphate => L-Histidinol. L-Histidinol phosphate + H2O <=> L-Histidinol + Orthophosphate (R03013, EC 3.1.3.15). Catalysed by imidazoleglycerol-phosphate dehydratase / histidinol-phosphatase: hisB.
9. L-Histidinol => L-Histidinal. L-Histidinol + NAD+ <=> L-Histidinal + NADH + H+ (R03012, EC 1.1.1.23). Catalysed by histidinol dehydrogenase: hisD (PMCN06_2265).
10. L-Histidinal => L-Histidine. L-Histidinal + H2O + NAD+ <=> L-Histidine + NADH + H+ (R01163, EC 1.1.1.23). Catalysed by histidinol dehydrogenase: hisD.

[Modules complete in this genome]
* Histidine biosynthesis, PRPP => histidine (M00026)
